Sphingomonas_sp__Leaf17_SEED_model (roschlec/phdproject): Carotenoid biosynthesis
Organism: Sphingomonas sp. Leaf17
5 reactions and 3 genes.
The model file names no subsystems; reactions are grouped by the subsystem or pathway that their identifiers have in BiGG, VMH, KEGG or MetaCyc, so a group may be only a fragment of its pathway.

1. Geranylgeranyl diphosphate geranylgeranyl diphosphate geranylgeranyltransferase (rxn01489_c0), EC 2.5.1.32, 2.5.1.99
   2 Geranylgeranyl diphosphate -> PPi + H+ + Prephytoene diphosphate  (cytosol_0)
   Genes: fig|1735683.4.peg.1957

2. prephytoene diphosphate geranylgeranyl diphosphate geranylgeranyltransferase (rxn02945_c0), EC 2.5.1.32
   Prephytoene diphosphate -> PPi + H+ + 15-cis-Phytoene  (cytosol_0)
   Genes: fig|1735683.4.peg.1957

3. prephytoene diphosphate geranylgeranyl diphosphate geranylgeranyltransferase (rxn05031_c0), EC 2.5.1.32
   Prephytoene diphosphate -> PPi + H+ + Phytoene  (cytosol_0)
   Genes: fig|1735683.4.peg.1957

4. violaxanthin-neoxanthin isomerase (epoxide-opening) (rxn04757_c0), EC 5.3.99.9
   Violaxanthin <-> Neoxanthin  (cytosol_0)
   Genes: fig|1735683.4.peg.984 or fig|1735683.4.peg.1968

5. violaxanthin neoxanthin isomerase epoxide opening (rxn04760_c0), EC 5.3.99.9
   9'-cis-Neoxanthin <-> 9-cis-Violaxanthin  (cytosol_0)
   Genes: fig|1735683.4.peg.984 or fig|1735683.4.peg.1968

Genes: fig|1735683.4.peg.1957, fig|1735683.4.peg.984, fig|1735683.4.peg.1968